One subsystem of EMBL GEMs Salmonella enterica subsp enterica serovar Typhi str CT18, a genome-scale metabolic model of Salmonella enterica subsp enterica serovar Typhi str CT18: 12 reactions and 17 genes.
The model file names no subsystems; reactions are grouped by the subsystem or pathway that their identifiers have in BiGG, VMH, KEGG or MetaCyc, so a group may be only a fragment of its pathway.

1. Glucose 6-phosphate dehydrogenase, EC 1.1.1.49
   D-Glucose 6-phosphate + NADP+ <=> 6-phospho-D-glucono-1,5-lactone + H+ + NADPH  (cytosol)
   Genes: NP_456453.1

2. 6-phosphogluconolactonase, EC 3.1.1.31
   6-phospho-D-glucono-1,5-lactone + H2O => 6-Phospho-D-gluconate + H+  (cytosol)
   Genes: NP_455327.1

3. 6-phosphogluconate dehydratase, EC 4.2.1.12
   6-Phospho-D-gluconate => 2-Dehydro-3-deoxy-D-gluconate 6-phosphate + H2O  (cytosol)
   Genes: NP_456452.1

4. 2-dehydro-3-deoxy-phosphogluconate aldolase, EC 4.1.2.55
   2-Dehydro-3-deoxy-D-gluconate 6-phosphate => Glyceraldehyde 3-phosphate + Pyruvate  (cytosol)
   Genes: YP_008991987.1

5. Transaldolase, EC 2.2.1.2
   Glyceraldehyde 3-phosphate + Sedoheptulose 7-phosphate <=> D-Erythrose 4-phosphate + D-Fructose 6-phosphate  (cytosol)
   Genes: NP_454617.1 or NP_457007.1

6. Sedoheptulose 1,7-bisphosphate D-glyceraldehyde-3-phosphate-lyase, EC 4.1.2.13
   Sedoheptulose 1,7-bisphosphate <=> Dihydroxyacetone phosphate + D-Erythrose 4-phosphate  (cytosol)
   Genes: NP_457467.1

7. Transketolase, EC 2.2.1.1
   D-Erythrose 4-phosphate + D-Xylulose 5-phosphate <=> D-Fructose 6-phosphate + Glyceraldehyde 3-phosphate  (cytosol)
   Genes: NP_457008.1 or NP_457476.1 or (NP_456882.1 and NP_456883.1)

8. Transketolase, EC 2.2.1.1
   Alpha-D-Ribose 5-phosphate + D-Xylulose 5-phosphate <=> Glyceraldehyde 3-phosphate + Sedoheptulose 7-phosphate  (cytosol)
   Genes: NP_457008.1 or NP_457476.1 or (NP_456882.1 and NP_456883.1)

9. Phosphofructokinase (s7p), EC 2.7.1.11
   ATP + Sedoheptulose 7-phosphate => ADP + H+ + Sedoheptulose 1,7-bisphosphate  (cytosol)
   Genes: NP_457989.1

10. Phosphogluconate dehydrogenase, EC 1.1.1.44
   6-Phospho-D-gluconate + NADP+ => CO2 + NADPH + D-Ribulose 5-phosphate  (cytosol)
   Genes: NP_456629.1

11. Ribulose 5-phosphate 3-epimerase, EC 5.1.3.1
   D-Ribulose 5-phosphate <=> D-Xylulose 5-phosphate  (cytosol)
   Genes: NP_455880.1 or NP_457972.1 or NP_458421.1

12. Ribose-5-phosphate isomerase, EC 5.3.1.6
   Alpha-D-Ribose 5-phosphate <=> D-Ribulose 5-phosphate  (cytosol)
   Genes: NP_457461.1

Subsystem: Pentose phosphate pathway